One subsystem of KBase model GCF_000724625.1, a genome-scale metabolic model of Fimbriimonas ginsengisoli Gsoil 348: 16 reactions and 16 genes.
The model file names no subsystems; reactions are grouped by the subsystem or pathway that their identifiers have in BiGG, VMH, KEGG or MetaCyc, so a group may be only a fragment of its pathway.

1. ATP:shikimate 3-phosphotransferase, EC 2.7.1.71
   ATP + Shikimate <=> ADP + H+ + 3-phosphoshikimate  (cytosol)
   Genes: OP10G_RS11930

2. Phosphoenolpyruvate:3-phosphoshikimate 5-O-(1-carboxyvinyl)-transferase, EC 2.5.1.19
   Phosphoenolpyruvate + 3-phosphoshikimate <=> Phosphate + 5-O--1-Carboxyvinyl-3-phosphoshikimate  (cytosol)
   Genes: OP10G_RS23160

3. 5-O-(1-Carboxyvinyl)-3-phosphoshikimate phosphate-lyase (chorismate-forming), EC 4.2.3.5
   5-O--1-Carboxyvinyl-3-phosphoshikimate => Phosphate + Chorismate  (cytosol)
   Genes: OP10G_RS17170

4. Chorismate pyruvate-lyase (amino-accepting), EC 4.1.3.27
   L-Glutamine + Chorismate => Pyruvate + L-Glutamate + H+ + Anthranilate  (cytosol)
   Genes: OP10G_RS22255

5. N-(5-Phospho-D-ribosyl)anthranilate:pyrophosphate phosphoribosyl-transferase, EC 2.4.2.18
   Anthranilate + PRPP => PPi + H+ + N-5-phosphoribosyl-anthranilate  (cytosol)
   Genes: OP10G_RS22960

6. N-(5-Phospho-beta-D-ribosyl)anthranilate ketol-isomerase, EC 5.3.1.24
   N-5-phosphoribosyl-anthranilate <=> 1-(2-carboxyphenylamino)-1-deoxyribulose 5-phosphate  (cytosol)
   Genes: OP10G_RS22950

7. 1-(2-Carboxyphenylamino)-1-deoxy-D-ribulose-5-phosphate carboxy-lyase(cyclizing), EC 4.1.1.48
   H+ + 1-(2-carboxyphenylamino)-1-deoxyribulose 5-phosphate => H2O + CO2 + Indoleglycerol phosphate  (cytosol)
   Genes: OP10G_RS22955

8. (1S,2R)-1-C-(indol-3-yl)glycerol 3-phosphate D-glyceraldehyde-3-phosphate-lyase, EC 4.1.2.8, 4.2.1.20
   Indoleglycerol phosphate <=> Glyceraldehyde3-phosphate + indol  (cytosol)
   Genes: OP10G_RS18765 and OP10G_RS00200

9. L-serine hydro-lyase (adding indole; L-tryptophan-forming), EC 4.2.1.122, 4.2.1.20
   L-Serine + indol => H2O + L-Tryptophan  (cytosol)
   Genes: OP10G_RS18765 and OP10G_RS00200

10. chorismate pyruvate-lyase (amino-accepting; anthranilate-forming), EC 4.1.3.27
   NH3 + Chorismate => H2O + Pyruvate + H+ + Anthranilate  (cytosol)
   Genes: OP10G_RS22255

11. Chorismate pyruvatemutase, EC 5.4.99.5
   Chorismate => Prephenate  (cytosol)

12. prephenate hydro-lyase (decarboxylating; phenylpyruvate-forming), EC 4.2.1.51, 4.2.1.91
   H+ + Prephenate => H2O + CO2 + Phenylpyruvate  (cytosol)
   Genes: OP10G_RS11340

13. Shikimate:NADP+ 3-oxidoreductase, EC 1.1.1.25, 1.1.1.282
   NADP + Shikimate <=> NADPH + H+ + 3-Dehydroshikimate  (cytosol)
   Genes: OP10G_RS05210

14. Phosphoenolpyruvate:D-erythrose-4-phosphate C-(1-carboxyvinyl)transferase (phosphate hydrolysing, 2-carboxy-2-oxoethyl-forming), EC 2.5.1.54, 4.1.2.15
   H2O + Phosphoenolpyruvate + D-Erythrose4-phosphate => Phosphate + DAHP  (cytosol)
   Genes: OP10G_RS00570 and OP10G_RS02470 and OP10G_RS09495

15. 2-Dehydro-3-deoxy-D-arabino-heptonate 7-phosphate phosphate-lyase (cyclyzing), EC 4.2.3.4
   DAHP => Phosphate + 5-Dehydroquinate  (cytosol)
   Genes: OP10G_RS11935

16. 3-Dehydroquinate hydro-lyase, EC 4.2.1.10
   5-Dehydroquinate => H2O + 3-Dehydroshikimate  (cytosol)
   Genes: OP10G_RS10665

Genes: OP10G_RS18765, OP10G_RS00200, OP10G_RS11930, OP10G_RS11935, OP10G_RS22255, OP10G_RS05210, OP10G_RS11340, OP10G_RS17170, OP10G_RS22950, OP10G_RS22960, OP10G_RS23160, OP10G_RS10665, OP10G_RS00570, OP10G_RS02470, OP10G_RS09495, OP10G_RS22955

Subsystem: Phenylalanine, tyrosine and tryptophan biosynthesis